Gut microbiome atlas model msp_0654: Valine, leucine and isoleucine biosynthesis
Organism: Firmicutes bacterium CAG:103 (metagenomic species pangenome msp_0654)
10 reactions.
The model file names no subsystems; reactions are grouped by the subsystem or pathway that their identifiers have in BiGG, VMH, KEGG or MetaCyc, so a group may be only a fragment of its pathway.

reaction | equation | compartment | EC | gene rule | PMID
rxn00735 | NADH + CO2 + 2-Oxobutyrate <-> NAD + D-erythro-3-Methylmalate | cytosol | 1.1.1.85 | - | -
rxn02751 | H2O + Citraconate <-> D-erythro-3-Methylmalate | cytosol | - | - | -
3-Carboxy-3-hydroxy-4-methylpentanoate 3-methyl-2-oxobutanoate-lyase | H2O + Acetyl-CoA + 3-Methyl-2-oxobutanoate -> CoA + H+ + 2-Isopropylmalate | cytosol | 2.3.3.13, 4.1.3.12 | - | -
2-Isopropylmalate hydro-lyase | 2-Isopropylmalate <-> H2O + 2-Isopropylmaleate | cytosol | 4.2.1.33 | - | -
3-Isopropylmalate hydro-lyase | 3-Isopropylmalate <-> H2O + 2-Isopropylmaleate | cytosol | 4.2.1.33 | - | -
3-Isopropylmalate:NAD+ oxidoreductase | NAD + 3-Isopropylmalate <-> NADH + H+ + 2-isopropyl-3-oxosuccinate | cytosol | 1.1.1.85 | - | -
(R)-2,3-Dihydroxy-3-methylpentanoate hydro-lyase | 2,3-Dihydroxy-3-methylvalerate -> H2O + 3MOP | cytosol | 4.2.1.9 | - | -
rxn05109 | H2O + Pyruvate + Acetyl-CoA -> CoA + H+ + D-Citramalate | cytosol | 2.3.3.-, 2.3.1.182 | - | -
(R)-2-Methylmalate hydro-lyase | D-Citramalate <-> H2O + Citraconate | cytosol | 4.2.1.35 | - | -
2-aceto-2-hydroxybutanoate synthase | Pyruvate + H+ + 2-Oxobutyrate -> CO2 + 2-Aceto-2-hydroxybutanoate | cytosol | 4.1.3.18 | - | -